reduced_model_CF_ZeLa_P6_Bio144 (LewisLabUCSD/iCHO3K): HYALURONAN METABOLISM
Organism: an organism or community that the file does not name
5 reactions and 9 genes.

1. beta-glucuronidase, lysosomal
   h2o + hyaluronan → d-glucuronate + hyaluronan degradation product 1  (lysosome)
   Genes: Gusb or Hyal3

2. beta-N-acetylhexosaminidase, lysosomal
   h2o + hyaluronan degradation product 1 → n-acetyl-d-glucosamine + hyaluronan biosynthesis, precursor 1  (lysosome)
   Genes: Hexa or (Hexa and LOC100756663 and LOC100756951 and LOC100766960)

3. beta-glucuronidase, lysosomal
   2 h2o + hyaluronan biosynthesis, precursor 1 → n-acetyl-d-glucosamine + d-glucuronate  (lysosome)
   Genes: Gusb

4. hyaluronan synthase
   udp-d-glucuronate [cytosol] + udp-n-acetyl-d-glucosamine [cytosol] → 2 H+ [cytosol] + 2 udp c9h11n2o12p2 [cytosol] + hyaluronan biosynthesis, precursor 1 [extracellular space]
   Genes: Has2 or Has3 or LOC113833756

5. hyaluronan synthase
   udp-d-glucuronate [cytosol] + udp-n-acetyl-d-glucosamine [cytosol] + hyaluronan biosynthesis, precursor 1 [extracellular space] → 2 H+ [cytosol] + 2 udp c9h11n2o12p2 [cytosol] + hyaluronan [extracellular space]
   Genes: Has2 or Has3 or LOC113833756